AGORA2 Escherichia coli 99 0814: Sphingolipid metabolism
Organism: Escherichia coli 99 0814
13 reactions and 8 genes.

1. N-Acetyl-D-galactosaminyl-(N-acetylneuraminyl)-D-galactosyl-D-glucosylceramide Hydrolase (AGAGGCERH)
   N-Acetyl-D-galactosaminyl-1,4-beta-N-acetylneuraminyl-2,3-alpha-D- galactosyl-1,4-beta-D-glucosylceramide + Water <-> N-acetylneuraminate + GA2  (cytosol)
   Genes: WP_000871478.1

2. (N-Acetylneuraminyl)-D-galactosyl-D-glucosylceramide hydrolase (DGALGCH)
   beta-D-Galactosyl-1,4-beta-D-glucosylceramide + N-acetylneuraminate <-> alpha-N-acetylneuraminosyl-(2->3)-beta-D-galactosyl-(1->4)-beta-D-glucosylceramide(1-) + Water  (cytosol)
   Genes: WP_000871478.1

3. beta-D-Galactosyl-1,4-beta-D-glucosylceramide galactohydrolase (BGBGCGH)
   beta-D-Galactosyl-1,4-beta-D-glucosylceramide + Water <-> D-Galactose + D-glucosyl-N-acylsphingosine  (cytosol)
   Genes: WP_000177947.1 or BC51_RS21180

4. beta-D-Galactosyl-1,4-beta-D-glucosylceramide galactohydrolase (BGSLGCGH)
   beta-D-Galactosyl-1,4-beta-D-glucosylceramide + Water <-> beta D-Galactose + D-glucosyl-N-acylsphingosine  (cytosol)
   Genes: BC51_RS21180 or WP_000177947.1

5. Phosphatidate Phosphatase (HMR_0767), EC 3.1.3.4
   ceramide 1-phosphate(2-) + Water -> N-acylsphingosine + hydrogenphosphate  (cytosol)
   Genes: WP_001302045.1

6. Sphingomyelin Synthase (Homo Sapiens) (SMS)
   N-acylsphingosine + Phosphatidylcholine -> diglyceride + sphingomyelin betaine  (cytosol)
   Genes: WP_000461646.1

7. Sphingomyelin Phosphodiesterase (HMR_0795), EC 3.1.4.12
   Water + sphingomyelin betaine -> choline phosphate(1-) + N-acylsphingosine + proton  (cytosol)
   Genes: BC51_RS00920

8. S-Adenosyl-L-Methionine:Phosphodimethylethanolamine N-Methyltransferase (r0789), EC 2.1.1.103
   Phosphodimethylethanolamine + S-Adenosyl-L-methionine <-> S-Adenosyl-L-homocysteine + choline phosphate(1-)  (cytosol)
   Genes: WP_000139117.1

9. S-Adenosyl-L-Methionine:Methylethanolamine Phosphate N-Methyltransferase (r0788), EC 2.1.1.103
   N-methylethanolaminium phosphate(1-) + S-Adenosyl-L-methionine <-> Phosphodimethylethanolamine + S-Adenosyl-L-homocysteine + 2 proton  (cytosol)
   Genes: WP_000139117.1

10. Phosphatidate Phosphatase (HMR_0775), EC 3.1.3.4
   Water + sphingosine 1-phosphate(1-) -> hydrogenphosphate + sphingosine(1+)  (cytosol)
   Genes: WP_001302045.1

11. Sialidase, Cytosol (Neu2) (NEU21)
   N-acetylneuraminosyl-D-galactosyl-N-acetyl-D-galactosaminyl-(N-acetylneuraminosyl)-D-galactosyl-D-glucosylceramide dianion + Water -> N-acetylneuraminate + ganglioside GM1  (cytosol)
   Genes: WP_000871478.1

12. Serine C-Palmitoyltransferase (SERPT), EC 2.3.1.50
   proton + Palmitoyl-CoA (n-C16:0CoA) + L-serine -> (2S)-1-hydroxy-3-oxooctadecan-2-aminium + Carbon dioxide + Coenzyme A  (cytosol)
   Genes: WP_000184851.1

13. 3-Sn-Phosphatidate Phosphohydrolase Sphingolipid Metabolism (r0787), EC 3.1.3.4
   Water + (2S,3R)-2-azaniumyl-3-hydroxyoctadecyl phosphate -> hydrogenphosphate + sphinganine(1+)  (cytosol)
   Genes: WP_001302045.1

Genes: WP_000871478.1, WP_000177947.1, BC51_RS21180, WP_001302045.1, BC51_RS00920, WP_000184851.1, WP_000461646.1, WP_000139117.1